Cardiolipin Biosynthesis CL(8:0/11:0/a-25:0/a-25:0) (SMP0228588)

Organism: Homo sapiens
Category: Metabolite Pathway / Metabolic

Description
Cardiolipin (CL) is an important component of the inner mitochondrial membrane where it constitutes about 20% of the total lipid composition. It is essential for the optimal function of numerous enzymes that are involved in mitochondrial energy metabolism (Wikipedia). Cardiolipin biosynthesis occurs mainly in the mitochondria, but there also exists an alternative synthesis route for CDP-diacylglycerol that takes place in the endoplasmic reticulum. This second route may supplement this pathway. All membrane-localized enzymes are coloured dark green in the image. First, dihydroxyacetone phosphate (or glycerone phosphate) from glycolysis is used by the cytosolic enzyme glycerol-3-phosphate dehydrogenase [NAD(+)] to synthesize sn-glycerol 3-phosphate. Second, the mitochondrial outer membrane enzyme glycerol-3-phosphate acyltransferase esterifies an acyl-group to the sn-1 position of sn-glycerol 3-phosphate to form 1-acyl-sn-glycerol 3-phosphate (lysophosphatidic acid or LPA). Third, the enzyme 1-acyl-sn-glycerol-3-phosphate acyltransferase converts LPA into phosphatidic acid (PA or 1,2-diacyl-sn-glycerol 3-phosphate) by esterifying an acyl-group to the sn-2 position of the glycerol backbone. PA is then transferred to the inner mitochondrial membrane to continue cardiolipin synthesis. Fourth, magnesium-dependent phosphatidate cytidylyltransferase catalyzes the conversion of PA into CDP-diacylglycerol. Fifth, CDP-diacylglycerol--glycerol-3-phosphate 3-phosphatidyltransferase synthesizes phosphatidylglycerophosphate (PGP). Sixth, phosphatidylglycerophosphatase and protein-tyrosine phosphatase dephosphorylates PGP to form phosphatidylglycerol (PG). Last, cardiolipin synthase catalyzes the synthesis of cardiolipin by transferring a phosphatidyl group from a second CDP-diacylglycerol to PG. It requires a divalent metal cation cofactor.

Reactions among these elements
1. Dihydroxyacetone phosphate + NADH => Glycerol 3-phosphate + NAD; catalyst: Glycerol-3-phosphate dehydrogenase [NAD(+)], cytoplasmic (GPD1)
2. Octanoyl-CoA + Glycerol 3-phosphate => Coenzyme A + LysoPA(8:0/0:0); catalyst: Glycerol-3-phosphate acyltransferase (GPAM)

Proteins
Glycerol-3-phosphate dehydrogenase [NAD(+)], cytoplasmic (GPD1, P21695); 1-Acyl-sn-glycerol-3-phosphate acyltransferase epsilon (AGPAT5, Q9NUQ2); Phosphatidate cytidylyltransferase 2 (CDS2, O95674); CDP-diacylglycerol--glycerol-3-phosphate 3-phosphatidyltransferase, mitochondrial (PGS1, Q32NB8); Phosphatidylglycerophosphatase and protein-tyrosine phosphatase 1 (PTPMT1, Q8WUK0); Cardiolipin synthase (CRLS1, Q9UJA2); Glycerol-3-phosphate acyltransferase

Genes in the diagram
GPAM

Metabolites
CDP-DG(a-25:0/a-25:0); Coenzyme A; Cytidine monophosphate; Cytidine triphosphate; Dihydroxyacetone phosphate; Glycerol 3-phosphate; Hydrogen Ion; LysoPA(8:0/0:0); NAD; NADH; Octanoyl-CoA; PG(16:0/16:0); Phosphate; Pyrophosphate; Undecanoyl-CoA; Water

References
PMID 16678169, PMID 21173190, PMID 22409430, PMID 16460752, PMID 24549054, PMID 7772607, PMID 14702039, PMID 17974005